AGORA2 Enterococcus faecium E1050: Reactions with no subsystem
Organism: Enterococcus faecium E1050
6 reactions and 6 genes.

reaction | equation | compartment | EC | gene rule | PMID
ATPS4: ATP synthase (four protons for one ATP) | ADP [cytosol] + 4 H+ [extracellular space] + phosphate [cytosol] => ATP [cytosol] + H2O [cytosol] + 3 H+ [cytosol] | several | 3.6.3.14 | OGQ_RS06905 and unknown gene and OGQ_RS06920 and OGQ_RS06925 and unknown genes and OGQ_RS06910 and OGQ_RS06915 and unknown gene | -
FRDO: frdo | Reduced ferredoxin + NADP+ => Oxidized ferredoxin + H+ + NADPH | cytosol | 1.18.1.2 | - | -
NADH10: NADH dehydrogenase (menaquinone-8 & 0 protons) | H+ + Menaquinone 8 + NADH => Menaquinol 8 + NAD+ | cytosol | 1.6.5.3 | OGQ_RS15050 | -
NADH5: NADH dehydrogenase (ubiquinone-8 ) | H+ + NADH + Ubiquinone-8 => NAD+ + Ubiquinol-8 | cytosol | 1.6.5.3 | OGQ_RS15050 | -
NADH9: NADH dehydrogenase (demethylmenaquinone-8 & 0 protons) | 2-Demethylmenaquinone 8 + H+ + NADH => 2-Demethylmenaquinol 8 + NAD+ | cytosol | 1.6.5.3 | OGQ_RS15050 | -
bio1 | 0.0079397 10-Formyltetrahydrofolate + 0.0079397 2-Demethylmenaquinone 8 + 0.0079397 5-Methyltetrahydrofolate + 0.0079397 acyl carrier protein + 0.0018061 Peptidoglycan polymer (n subunits) + 0.0079397 Adenosylcobalamin + 0.0018061 Anteisoheptadecanoyllipoteichoic acid (n=24), linked, unsubstituted + 0.0018061 Anteisoheptadecanoyllipoteichoic acid (n=24), linked, N-acetyl-D-glucosamine + 0.0018061 Anteisoheptadecanoyllipoteichoic acid (n=24), linked, D-alanine substituted + 0.0018061 Anteisoheptadecanoyllipoteichoic acid (n=24), linked, glucose substituted + 0.26756 L-alanine + 0.0079397 S-Adenosyl-L-methionine + 0.1934 L-arginine + 0.14833 L-asparagine + 0.14833 L-aspartate + 41.2914 ATP + 0.0079397 calcium(2+) + 0.0079397 Chloride + 0.0085871 cardiolipin (tetraoctadecanoyl, n-C18:0) + 0.0085871 cardiolipin (14-methyl-hexadecanoyl, anteiso-C17) + 0.0085871 cardiolipin (15-methyl-hexadecanoyl, iso-C17) + 0.0079397 CoA + 0.0079397 Co2+ + 0.026124 CTP + 0.0079397 Cu2+ + 0.056954 L-cysteine + 0.016583 dATP + 0.010294 dCTP + 0.010294 dGTP + DNA replication + 0.016583 dTTP + 0.0079397 FAD + 0.0079397 Fe2+ + 0.0079397 Fe3+ + 0.261 L-glutamine + 0.261 L-glutamate + 0.40933 Glycine + 0.0018061 glycerol teichoic acid (n=45), linked, unsubstituted + 0.0018061 glycerol teichoic acid (n=45), linked, D-ala substituted + 0.0018061 glycerol teichoic acid (n=45), linked, glucose substituted + 0.0079397 Reduced glutathione + 0.042403 GTP + 41.257 H+ + 0.081948 L-histidine + 0.0018061 Isoheptadecanoyllipoteichoic acid (n=24), linked, unsubstituted + 0.0018061 Isoheptadecanoyllipoteichoic acid (n=24), linked, N-acetyl-D-glucosamine + 0.0018061 Isoheptadecanoyllipoteichoic acid (n=24), linked, D-alanine substituted + 0.0018061 Isoheptadecanoyllipoteichoic acid (n=24), linked, glucose substituted + 0.27043 L-isoleucine + 0.0079397 potassium + 0.34746 L-leucine + 0.3237 L-lysine + 0.1135 L-methionine + 0.0079397 magnesium + 0.0079397 Mn2+ + 0.0079397 Menaquinone 8 + 0.0079397 NAD+ + 0.0079397 NADP+ + 0.0085871 phosphatidylethanolamine (dioctadecanoyl, n-C18:0) + 0.0085871 Phosphatidylethanolamine (14-methyl-hexadecanoyl, anteiso-C17) + 0.0085871 Phosphatidylethanolamine (15-methyl-hexadecanoyl, iso-C17) + 0.0085871 Phosphatidylglycerol (dioctadecanoyl, n-C18:0) + 0.0085871 Phosphatidylglycerol (14-methyl-hexadecanoyl, anteiso-C17) + 0.0085871 Phosphatidylglycerol (15-methyl-hexadecanoyl, iso-C17) + 0.17619 L-phenylalanine + 0.0079397 Protoheme + 0.16103 L-proline + Protein biosynthesis + 0.0079397 Putrescine + 0.0079397 Pyridoxal 5-phosphate + 0.0079397 Ubiquinone-8 + 0.0079397 Riboflavin + RNA transcription + 0.21675 L-serine + 0.0079397 Siroheme + 0.0079397 sulfate + 0.0079397 Spermidine + 0.0018061 Stearoyllipoteichoic acid (n=24), linked, unsubstituted + 0.0018061 Stearoyllipoteichoic acid (n=24), linked, N-acetyl-D-glucosamine + 0.0018061 Stearoyllipoteichoic acid (n=24), linked, D-alanine substituted + 0.0018061 Stearoyllipoteichoic acid (n=24), linked, glucose substituted + 0.0018061 minor teichoic acid (acetylgalactosamine glucose phosphate, n=30) + 0.0079397 5,6,7,8-Tetrahydrofolate + 0.0079397 Thiamine diphosphate + 0.18684 L-threonine + 0.054496 L-tryptophan + 0.11104 L-tyrosine + 0.0018061 Undecaprenyl diphosphate + 0.028225 UTP + 0.30772 L-valine + 0.0079397 Zinc => 0.0072242 Peptidoglycan polymer (n-1 subunits) + 41.257 ADP + 0.0079397 apoprotein + Produced biomass + 0.0079397 Cobinamide + 0.0079397 5,6-Dimethylbenzimidazole + 45.354 H2O + 41.2491 phosphate + 0.1849 Diphosphate | cytosol | - | - | -